De Novo Triacylglycerol Biosynthesis TG(24:1(15Z)/20:1(11Z)/20:4(5Z,8Z,11Z,14Z)) (SMP0023923, PW024798)

Organism: Homo sapiens
Category: Metabolic

Steps:
1. NADH + Dihydroxyacetone phosphate + Hydrogen Ion => NAD + Glycerol 3-phosphate; catalyst: Glycerol-3-phosphate dehydrogenase [NAD(+)], cytoplasmic (GPD1)
2. Nervonoyl-CoA + Glycerol 3-phosphate => Coenzyme A + LPA(24:1(15Z)/0:0); catalyst: Glycerol-3-phosphate acyltransferase 1, mitochondrial (GPAM)
3. Gondoyl-CoA + LPA(24:1(15Z)/0:0) => Coenzyme A + PA(24:1(15Z)/20:1(11Z)); catalyst: 1-acyl-sn-glycerol-3-phosphate acyltransferase alpha (AGPAT1)
4. Water + PA(24:1(15Z)/20:1(11Z)) => DG(24:1(15Z)/20:1(11Z)/0:0) + Phosphate; catalyst: Phosphatidate phosphatase LPIN1 (LPIN1)
5. DG(24:1(15Z)/20:1(11Z)/0:0) + Arachidonyl-CoA => Coenzyme A + TG(24:1(15Z)/20:1(11Z)/20:4(5Z,8Z,11Z,14Z)); catalyst: Diacylglycerol O-acyltransferase 1 (DGAT1)

Linked pathways:
Glycolysis via Dihydroxyacetone phosphate

Proteins:
Glycerol-3-phosphate acyltransferase 1, mitochondrial (GPAM, Q9HCL2); Glycerol-3-phosphate dehydrogenase [NAD(+)], cytoplasmic (GPD1, P21695); 1-acyl-sn-glycerol-3-phosphate acyltransferase alpha (AGPAT1, Q99943); Diacylglycerol O-acyltransferase 1 (DGAT1, O75907); Phosphatidate phosphatase LPIN1 (LPIN1, Q14693)

Metabolites:
Arachidonyl-CoA; Coenzyme A; DG(24:1(15Z)/20:1(11Z)/0:0); Dihydroxyacetone phosphate; Glycerol 3-phosphate; Gondoyl-CoA; Hydrogen Ion; LPA(24:1(15Z)/0:0); NAD; NADH; Nervonoyl-CoA; PA(24:1(15Z)/20:1(11Z)); Phosphate; TG(24:1(15Z)/20:1(11Z)/20:4(5Z,8Z,11Z,14Z)); Water

Summary:
A triglyceride (TG, triacylglycerol, TAG, or triacylglyceride) is an ester derived from glycerol and three fatty acids. Triglycerides are the main constituents of body fat in humans and other animals, as well as vegetable fat. They are also present in the blood to enable the bidirectional transference of adipose fat and blood glucose from the liver, and are a major component of human skin oils. (Wikipedia) De novo biosynthesis of triglycerides is also known as the phosphatidic acid pathway, and it is mainly associated with the liver and adipose tissue. All membrane-localized enzymes are coloured dark green in the image. First, dihydroxyacetone phosphate (or glycerone phosphate) from glycolysis is used by the cytosolic enzyme glycerol-3-phosphate dehydrogenase [NAD(+)] to synthesize sn-glycerol 3-phosphate. Second, the mitochondrial outer membrane enzyme glycerol-3-phosphate acyltransferase esterifies an acyl-group to the sn-1 position of sn-glycerol 3-phosphate to form 1-acyl-sn-glycerol 3-phosphate (lysophosphatidic acid or LPA). The next three steps are localized to the endoplasmic reticulum membrane. The enzyme 1-acyl-sn-glycerol-3-phosphate acyltransferase converts LPA into phosphatidic acid (1,2-diacyl-sn-glycerol 3-phosphate) by esterifying an acyl-group to the sn-2 position of the glycerol backbone. Next, magnesium-dependent phosphatidate phosphatase catalyzes the conversion of phosphatidic acid into diacylglycerol. Last, the enzyme diacylglycerol O-acyltransferase synthesizes triacylglycerol from diacylglycerol and a fatty acyl-CoA.

References:
PMID 18238778, PMID 21873652, PMID 16214399, PMID 8944226, PMID 24549054, PMID 7772607, PMID 14702039, PMID 17974005